Transport, Outer Membrane Porin in an organism or community that the file does not name
Subsystem of L_sakei_subsp_sakei (behzadk/ParaGEM), a genome-scale metabolic model of an organism or community that the file does not name. It holds 19 reactions and 1 gene.
The model file names no subsystems; reactions are grouped by the subsystem or pathway that their identifiers have in BiGG, VMH, KEGG or MetaCyc, so a group may be only a fragment of its pathway.

1. LalaDgluMdap (tripeptide) transport via diffusion (extracellular to periplasm)
   L-alanine-D-glutamate-meso-2,6-diaminoheptanedioate [extracellular space] <-> L-alanine-D-glutamate-meso-2,6-diaminoheptanedioate [periplasm]

2. LalaDgluMdapDala (pentapeptide) transport via diffusion (extracellular to periplasm)
   L-alanine-D-glutamate-meso-2,6-diaminoheptanedioate-D-alanine [extracellular space] <-> L-alanine-D-glutamate-meso-2,6-diaminoheptanedioate-D-alanine [periplasm]

3. Adenine transport via diffusion (extracellular to periplasm)
   Adenine [extracellular space] <-> Adenine [periplasm]

4. D-alanyl-D-alanine (DalaDala) transport via diffusion (extracellular to periplasm)
   D-Alanyl-D-alanine [extracellular space] <-> D-Alanyl-D-alanine [periplasm]

5. L-alanine transport via diffusion (extracellular to periplasm)
   L-Alanine [extracellular space] <-> L-Alanine [periplasm]

6. GlcNAc-anhMurNAc transport via diffusion (extracellular to periplasm)
   N-Acetyl-D-glucosamine(anhydrous)N-Acetylmuramic acid [extracellular space] <-> N-Acetyl-D-glucosamine(anhydrous)N-Acetylmuramic acid [periplasm]

7. L-aspartate transport via diffusion (extracellular to periplasm)
   L-Aspartate [extracellular space] <-> L-Aspartate [periplasm]

8. Cadmium (Cd+2) transport via diffusion (extracellular to periplasm)
   Cadmium [extracellular space] <-> Cadmium [periplasm]

9. Chloride (Cl-1) transport via diffusion (extracellular to periplasm)
   Chloride [extracellular space] <-> Chloride [periplasm]

10. L-carnitine transport via diffusion (extracellular to periplasm)
   L-Carnitine [extracellular space] <-> L-Carnitine [periplasm]

11. D-arabinose transport via diffusion (extracellular to periplasm)
   D Arabinose [extracellular space] <-> D Arabinose [periplasm]
   Genes: KRK70590_1

12. D-serine transport via diffusion (extracellular to periplasm)
   D-Serine [extracellular space] <-> D-Serine [periplasm]

13. Glycine transport via diffusion (extracellular to periplasm)
   Glycine [extracellular space] <-> Glycine [periplasm]

14. H2O transport via diffusion (extracellular to periplasm)
   H2O [extracellular space] <-> H2O [periplasm]
   Genes: none (spontaneous)

15. Magnesium (Mg+2) transport via diffusion (extracellular to periplasm)
   Magnesium [extracellular space] <-> Magnesium [periplasm]

16. Ammonia transport via diffusion (extracellular to periplasm)
   Ammonium [extracellular space] <-> Ammonium [periplasm]
   Genes: none (spontaneous)

17. Phosphate transport via diffusion (extracellular to periplasm)
   Phosphate [extracellular space] <-> Phosphate [periplasm]

18. Pyruvate transport via diffusion (extracellular to periplasm)
   Pyruvate [extracellular space] <-> Pyruvate [periplasm]

19. Zinc (Zn+2) transport via diffusion (extracellular to periplasm)
   Zinc [extracellular space] <-> Zinc [periplasm]